Arachidonic acid metabolism in Providencia stuartii (strain MRSN 2154)
Subsystem of Path2Models BMID000000142831, a genome-scale metabolic model of Providencia stuartii (strain MRSN 2154). It holds 2 reactions and 2 genes.
The model assigns no subsystems; reactions are grouped by the KEGG pathway of their KEGG reaction, so a group may be only a fragment of its pathway. Arrows are two-way because the pipeline did not curate directions.

reaction | equation | compartment | EC | gene rule | PMID
MNXR48431_i: Phosphatidylcholine 2-acylhydrolase | arachidonate + 1-acylglycerophosphocholine ⇌ a 1,2-diacyl-sn-glycero-3-phosphocholine + H2O | intracellular | 3.1.1.4 | S70_11815 | -
MNXR59551_i: (5-Glutamyl)-peptide:amino-acid 5-glutamyltransferase | H(+) + an L-amino acid + leukotriene C4 ⇌ 5-L-glutamyl amino acid + leukotriene D4 | intracellular | 2.3.2.2 | S70_06935 | -